Neisseria_meningitidis_MC58_SEED_model (yw595/SEED): Polyamine Metabolism
Organism: Neisseria meningitidis MC58
3 reactions and 3 genes.

1. L-Arginine carboxy-lyase (rxn00405), EC 4.1.1.19
   L-Arginine + H+ -> CO2 + Agmatine  (cytosol)
   Genes: peg.449

2. Agmatine amidinohydrolase (rxn00858), EC 3.5.3.11
   H2O + Agmatine <-> Urea + Putrescine  (cytosol)
   Genes: peg.450

3. Methylthioadenosine methylthioribohydrolase (rxn01021), EC 3.2.2.9
   H2O + 5-Methylthioadenosine <-> Adenine + 5-Methylthio-D-ribose  (cytosol)
   Genes: peg.743

Genes: peg.449, peg.743, peg.450